Phosphatidylethanolamine Biosynthesis PE(18:1(9Z)/20:1(11Z)) (SMP0015271, PW016143)

Organism: Homo sapiens
Category: Metabolite Pathway / Metabolic

Reactions
1. Ethanolamine + Adenosine triphosphate => Adenosine diphosphate + Hydrogen Ion + O-Phosphoethanolamine; catalyst: Choline kinase alpha (CHKA); EC 2.7.1.82
2. Cytidine triphosphate + O-Phosphoethanolamine => CDP-Ethanolamine + Pyrophosphate; catalyst: Ethanolamine-phosphate cytidylyltransferase (PCYT2); EC 2.7.7.14
3. CDP-Ethanolamine + DG(18:1(9Z)/20:1(11Z)/0:0) => Cytidine monophosphate + PE(18:1(9Z)/20:1(11Z)); catalyst: Choline/ethanolaminephosphotransferase 1 (CEPT1)
4. PC(18:1(9Z)/20:1(11Z)) + L-Serine => Choline + PS(18:1(9Z)/20:1(11Z)); catalyst: Phosphatidylserine synthase 1 (PTDSS1); EC 2.7.8.-
5. PS(18:1(9Z)/20:1(11Z)) => PE(18:1(9Z)/20:1(11Z)) + Carbon dioxide; catalyst: Phosphatidylserine decarboxylase proenzyme (PISD)

Linked pathways
Phosphatidylcholine Biosynthesis via PC(18:1(9Z)/20:1(11Z))

Proteins
Phosphatidylserine synthase 1 (PTDSS1, P48651); Phosphatidylserine decarboxylase proenzyme (PISD, Q9UG56); Ethanolamine-phosphate cytidylyltransferase (PCYT2, Q99447); Choline/ethanolaminephosphotransferase 1 (CEPT1, Q9Y6K0); Choline kinase alpha (CHKA, P35790)

Metabolites
Adenosine diphosphate; Adenosine triphosphate; CDP-Ethanolamine; Carbon dioxide; Choline; Cytidine monophosphate; Cytidine triphosphate; DG(18:1(9Z)/20:1(11Z)/0:0); Ethanolamine; Hydrogen Ion; L-Serine; O-Phosphoethanolamine; PC(18:1(9Z)/20:1(11Z)); PE(18:1(9Z)/20:1(11Z)); PS(18:1(9Z)/20:1(11Z)); Pyrophosphate

Summary
Phosphatidylethanolamines (PE) are a class of phospholipids that incorporate a phosphoric acid headgroup into a diacylglycerol backbone. They are the second most abundant phospholipid in eukaryotic cell membranes, and contrary to phosphatidylcholine, it is concentrated with phosphatidylserine in the cell membrane's inner leaflet. In Homo sapiens, there exist two phosphatidylethanolamine biosynthesis pathways. In the visualization, all enzymes that are dark green in colour are membrane-localized. The first pathway synthesizes phosphatidylethanolamine from ethanolamine via the Kennedy pathway. First, the cytosol-localized enzyme choline/ethanolamine kinase catalyzes the conversion of choline into phosphocholine. Second, choline-phosphate cytidylyltransferase, localized to the endoplasmic reticulum membrane, catalyzes the conversion of phosphocholine to CDP-choline. Last, choline/ethanolaminephosphotransferase catalyzes phosphatidylcholine biosynthesis from CDP-choline. It requires either magnesium or manganese ions as cofactors. Phosphatidylethanolamine is also synthesized from phosphatidylserine at the mitochondrial inner membrane by phosphatidylserine decarboxylase. Phosphatidylserine, itself, is synthesized using a base-exchange reaction with phosphatidylcholine. This reaction is catalyzed by phosphatidylserine synthase which is located in the endoplasmic reticulum membrane.

References
PMID 22791820, PMID 10893425, PMID 19915674, PMID 1618328, PMID 16554811, PMID 15489334, PMID 9083101, PMID 14702039